One subsystem of I48 (AGStecher/OMM12-Resource), a genome-scale metabolic model of Bacteroides caecimuris: 3 reactions and 2 genes.

1. Glycolate:NAD+ oxidoreductase, EC 1.1.1.29
   NAD + Glycolate => H+ + Glyoxalate + NADH  (cytosol)
   Genes: QQR17767_1

2. D-Glycerate:NAD+ 2-oxidoreductase, EC 1.1.1.81
   NAD + Glycerate <=> H+ + NADH + Hydroxypyruvate  (cytosol)
   Genes: QQR17767_1

3. L-Arabinonate hydro-lyase, EC 4.2.1.25
   L-Arabinonate => H2O + 2-Dehydro-3-deoxy-L-pentonate  (cytosol)
   Genes: QQR16635_1

Subsystem: L-arabinose degradation IV